One subsystem of AGORA2 Staphylococcus aureus M0529, a genome-scale metabolic model of Staphylococcus aureus M0529, version 2.01: 22 reactions and 26 genes.

- Aminoacetaldehyde + H2O + NAD+ <=> Glycine + 2 H+ + NADH in the cytosol. aldehyde dehydrogenase (aminoacetaldehyde, nad[c]) (EC 1.2.1.3), encoded by U5E_RS17485 or U5E_RS04785.
- (R)-Acetoin + NAD+ => Diacetyl + H+ + NADH in the cytosol. acetoin dehydrogenase (EC 1.1.1.5), encoded by U5E_RS08230.
- CO2 + NADH + Succinyl-CoA => 2-Oxoglutarate + CoA + NAD+ in the cytosol. 2-Oxogluterate synthase (EC 1.2.4.2, 1.8.1.4, 2.3.1.61), encoded by U5E_RS14495 or U5E_RS14490.
- D-Glyceraldehyde + H+ + NADH <=> Glycerol + NAD+ in the cytosol. alcohol dehydrogenase (glycerol) (EC 1.1.1.1), encoded by U5E_RS08340 or U5E_RS10545.
- glycerone + Phosphoenolpyruvate => Dihydroxyacetone phosphate + Pyruvate in the cytosol. Dihydroxyacetone phosphotransferase (EC 2.7.1.121), encoded by U5E_RS10770 or U5E_RS10770 or U5E_RS10765 or U5E_RS10760.
- D-lactate + NAD+ <=> H+ + NADH + Pyruvate in the cytosol. D-Lactate Dehydrogenase (EC 1.1.1.28), encoded by U5E_RS06740 or U5E_RS06920.
- CoA + Pyruvate => Acetyl-CoA + Formate in the cytosol. pyruvate formate lyase (EC 2.3.1.54), encoded by U5E_RS08720 or U5E_RS08725.
- Acetaldehyde + CoA + NAD+ <=> Acetyl-CoA + H+ + NADH in the cytosol. acetaldehyde dehydrogenase (acetylating) (EC 1.2.1.10), encoded by U5E_RS08340.
- Acetyl-CoA + Carboxybiotin-carboxyl-carrier protein => Holocarboxylase (biotin covalent bound to Lys residue of apoC) + Malonyl-CoA in the cytosol. Acetyl-CoA:carbon-dioxide ligase (ADP-forming) (EC 6.4.1.2), encoded by U5E_RS16200 and U5E_RS16205.
- Acetyl-CoA + phosphate <=> Acetyl phosphate + CoA in the cytosol. phosphotransacetylase (EC 2.3.1.8), encoded by U5E_RS10460.
- Acetate + ATP <=> Acetyl phosphate + ADP in the cytosol. acetate kinase (EC 2.7.2.1), encoded by U5E_RS16255.
- Acetyl phosphate + H2O => Acetate + H+ + phosphate in the cytosol. acylphosphatase (2) (EC 3.6.1.7), encoded by U5E_RS14450.
- H2O + Pyruvate + Ubiquinone-8 => Acetate + CO2 + Ubiquinol-8 in the cytosol. pyruvate oxidase (EC 1.2.2.2), encoded by U5E_RS06820 or U5E_RS06820.
- H+ + Pyruvate => Acetaldehyde + CO2 in the cytosol. pyruvate decarboxylase (EC 4.1.1.1), encoded by U5E_RS08535.
- H2O + (R)-S-lactoylglutathionate(1-) => Reduced glutathione + H+ + D-lactate in the cytosol. Hydroxyacylglutathione Hydrolase (EC 3.1.2.6), encoded by U5E_RS15460.
- 2 Ferricytochrome c + D-lactate => 2 Ferrocytochrome C + 2 H+ + Pyruvate in the cytosol. D-Lactate dehydrogenase irreversible (EC 1.1.2.4, 1.1.2.5), encoded by U5E_RS06740 or U5E_RS06920.
- D-lactate + Ubiquinone-8 => Pyruvate + Ubiquinol-8 in the cytosol. D-lactate dehydrogenase (EC 1.1.2.4), encoded by U5E_RS06740 or U5E_RS06920.
- H2O + (S)-lactaldehyde + NAD+ => 2 H+ + L-lactate + NADH in the cytosol. Lactaldehyde Dehydrogenase (EC 1.2.1.22), encoded by U5E_RS08435.
- 2 Ferricytochrome c + L-lactate => 2 Ferrocytochrome C + 2 H+ + Pyruvate in the cytosol. L-Lactate dehydrogenase, irreversible, encoded by U5E_RS08795 or U5E_RS07130.
- L-lactate + Ubiquinone-8 => Pyruvate + Ubiquinol-8 in the cytosol. L-Lactate dehydrogenase (ubiquinone) (EC 1.1.2.3), encoded by U5E_RS07130 or U5E_RS08795.
- L-lactate + Menaquinone 8 => Menaquinol 8 + Pyruvate in the cytosol. L-Lactate dehydrogenase (menaquinone) (EC 1.1.2.3), encoded by U5E_RS07130 or U5E_RS08795.
- L-malate + NADP+ => CO2 + NADPH + Pyruvate in the cytosol. Malic Enzyme (NADP) (EC 1.1.1.40), encoded by U5E_RS16210.

Genes: U5E_RS17485, U5E_RS04785, U5E_RS08340, U5E_RS16200, U5E_RS16205, U5E_RS16255, U5E_RS08230, U5E_RS14450, U5E_RS14495, U5E_RS14490, U5E_RS10545, U5E_RS10770, U5E_RS10765, U5E_RS10760, U5E_RS06740, U5E_RS06920, U5E_RS15460, U5E_RS08435, U5E_RS08795, U5E_RS07130, U5E_RS16210, U5E_RS08720, U5E_RS08725, U5E_RS06820, U5E_RS10460, U5E_RS08535

Subsystem: Pyruvate metabolism